One subsystem of Synechocystis sp. PCC 6803 (matthiaskoenig/cy3sbml), a genome-scale metabolic model of Synechocystis sp. PCC 6803: 71 reactions and 28 genes.
The model file names no subsystems; reactions are grouped by the subsystem or pathway that their identifiers have in BiGG, VMH, KEGG or MetaCyc, so a group may be only a fragment of its pathway.

reaction | equation | compartment | EC | gene rule | PMID
3-oxoacyl-[acyl-carrier-protein] reductase (n-C4:0) | Acetoacetyl-ACP + NADPH + H+ <-> (3R)-3-Hydroxyacyl-[acyl-carrier protein] + NADP+ | cytosol | 1.1.1.100 | fabG | -
3-hydroxyacyl-[acyl-carrier-protein] dehydratase (n-C4:0) | (3R)-3-Hydroxyacyl-[acyl-carrier protein] -> H2O + But-2-enoyl-[acyl-carrier protein] | cytosol | 4.2.1.58 | fabZ | -
enoyl-[acyl-carrier-protein] reductase (NADPH) (n-C4:0) | NADPH + H+ + But-2-enoyl-[acyl-carrier protein] -> Butyryl-ACP (n-C4:0ACP) + NADP+ | cytosol | 2.3.1.86 | envM | -
3-oxoacyl-[acyl-carrier-protein] synthase (n-C6:0) | Butyryl-ACP (n-C4:0ACP) + H+ + Malonyl-[acyl-carrier protein] -> 3-Oxohexanoyl-[acyl-carrier protein] + CO2 + acyl carrier protein | cytosol | 2.3.1.86 | fabF or fabF | -
3-oxoacyl-[acyl-carrier-protein] reductase (n-C6:0) | 3-Oxohexanoyl-[acyl-carrier protein] + NADPH + H+ <-> NADP+ + (R)-3-Hydroxyhexanoyl-[acyl-carrier protein] | cytosol | 1.1.1.100, 2.3.1.-, 2.3.1.85 | fabG | -
3-hydroxyacyl-[acyl-carrier-protein] dehydratase (n-C6:0) | (R)-3-Hydroxyhexanoyl-[acyl-carrier protein] -> H2O + trans-Hex-2-enoyl-[acyl-carrier protein] | cytosol | 2.3.1.-, 2.3.1.85, 2.3.1.86 | fabZ | -
enoyl-[acyl-carrier-protein] reductase (NADPH) (n-C6:0) | NADPH + H+ + trans-Hex-2-enoyl-[acyl-carrier protein] -> Hexanoyl-ACP (n-C6:0ACP) + NADP+ | cytosol | 2.3.1.86 | envM | -
3-oxoacyl-[acyl-carrier-protein] synthase (n-C8:0) | Hexanoyl-ACP (n-C6:0ACP) + H+ + Malonyl-[acyl-carrier protein] -> acyl carrier protein + 3-Oxooctanoyl-[acyl-carrier protein] + CO2 | cytosol | 2.3.1.86 | fabF or fabF | -
3-oxoacyl-[acyl-carrier-protein] reductase (n-C8:0) | 3-Oxooctanoyl-[acyl-carrier protein] + H+ + NADPH <-> (R)-3-Hydroxyoctanoyl-[acyl-carrier protein] + NADP+ | cytosol | 1.1.1.100, 2.3.1.-, 2.3.1.85 | fabG | -
3-hydroxyacyl-[acyl-carrier-protein] dehydratase (n-C8:0) | (R)-3-Hydroxyoctanoyl-[acyl-carrier protein] -> H2O + trans-Oct-2-enoyl-[acyl-carrier protein] | cytosol | 2.3.1.-, 2.3.1.85, 2.3.1.86 | fabZ | -
enoyl-[acyl-carrier-protein] reductase (NADPH) (n-C8:0) | trans-Oct-2-enoyl-[acyl-carrier protein] + NADPH + H+ -> Octanoyl-ACP (n-C8:0ACP) + NADP+ | cytosol | 2.3.1.86 | envM | -
3-oxoacyl-[acyl-carrier-protein] synthase (n-C10:0) | H+ + Octanoyl-ACP (n-C8:0ACP) + Malonyl-[acyl-carrier protein] -> 3-Oxodecanoyl-[acyl-carrier protein] + acyl carrier protein + CO2 | cytosol | 2.3.1.86 | fabF or fabF | -
3-oxoacyl-[acyl-carrier-protein] reductase (n-C10:0) | 3-Oxodecanoyl-[acyl-carrier protein] + NADPH + H+ <-> (R)-3-Hydroxydecanoyl-[acyl-carrier protein] + NADP+ | cytosol | 1.1.1.100, 2.3.1.-, 2.3.1.85 | fabG | -
3-hydroxyacyl-[acyl-carrier-protein] dehydratase (n-C10:0) | (R)-3-Hydroxydecanoyl-[acyl-carrier protein] -> H2O + trans-Dec-2-enoyl-[acyl-carrier protein] | cytosol | 2.3.1.-, 2.3.1.85, 2.3.1.86 | fabZ | -
enoyl-[acyl-carrier-protein] reductase (NADPH) (n-C10:0) | NADPH + H+ + trans-Dec-2-enoyl-[acyl-carrier protein] -> Decanoyl-ACP (n-C10:0ACP) + NADP+ | cytosol | 2.3.1.86 | envM | -
3-oxoacyl-[acyl-carrier-protein] synthase (n-C12:0) | Decanoyl-ACP (n-C10:0ACP) + H+ + Malonyl-[acyl-carrier protein] -> 3-Oxododecanoyl-[acyl-carrier protein] + acyl carrier protein + CO2 | cytosol | 2.3.1.86 | fabF or fabF | -
3-oxoacyl-[acyl-carrier-protein] reductase (n-C12:0) | 3-Oxododecanoyl-[acyl-carrier protein] + NADPH + H+ <-> (R)-3-Hydroxydodecanoyl-[acyl-carrier protein] + NADP+ | cytosol | 1.1.1.100, 2.3.1.-, 2.3.1.85 | fabG | -
3-hydroxyacyl-[acyl-carrier-protein] dehydratase (n-C12:0) | (R)-3-Hydroxydodecanoyl-[acyl-carrier protein] -> H2O + trans-Dodec-2-enoyl-[acyl-carrier protein] | cytosol | 2.3.1.-, 2.3.1.85, 2.3.1.86 | fabZ | -
enoyl-[acyl-carrier-protein] reductase (NADPH) (n-C12:0) | trans-Dodec-2-enoyl-[acyl-carrier protein] + NADPH + H+ -> NADP+ + Dodecanoyl-ACP (n-C12:0ACP) | cytosol | 2.3.1.86 | envM | -
3-oxoacyl-[acyl-carrier-protein] synthase (n-C14:0) | H+ + Dodecanoyl-ACP (n-C12:0ACP) + Malonyl-[acyl-carrier protein] -> 3-Oxotetradecanoyl-[acyl-carrier protein] + acyl carrier protein + CO2 | cytosol | 2.3.1.86 | fabF or fabF | -
3-oxoacyl-[acyl-carrier-protein] reductase (n-C14:0) | 3-Oxotetradecanoyl-[acyl-carrier protein] + NADPH + H+ -> (R)-3-Hydroxytetradecanoyl-[acyl-carrier protein] + NADP+ | cytosol | 1.1.1.100, 2.3.1.-, 2.3.1.85 | fabG | -
3-hydroxyacyl-[acyl-carrier-protein] dehydratase (n-C14:0) | (R)-3-Hydroxytetradecanoyl-[acyl-carrier protein] -> H2O + trans-Tetradec-2-enoyl-[acyl-carrier protein] | cytosol | 2.3.1.-, 2.3.1.85, 2.3.1.86 | fabZ | -
enoyl-[acyl-carrier-protein] reductase (NADPH) (n-C14:0) | NADPH + H+ + trans-Tetradec-2-enoyl-[acyl-carrier protein] -> Myristoyl-ACP (n-C14:0ACP) + NADP+ | cytosol | 2.3.1.86 | envM | -
3-oxoacyl-[acyl-carrier-protein] synthase (n-C16:0) | H+ + Myristoyl-ACP (n-C14:0ACP) + Malonyl-[acyl-carrier protein] -> acyl carrier protein + CO2 + 3-Oxohexadecanoyl-[acyl-carrier protein] | cytosol | 2.3.1.86 | fabF or fabF | -
3-oxoacyl-[acyl-carrier-protein] reductase (n-C16:0) | 3-Oxohexadecanoyl-[acyl-carrier protein] + NADPH + H+ <-> R-3-hydroxypalmitoyl-[acyl-carrier protein] + NADP+ | cytosol | 1.1.1.100, 2.3.1.-, 2.3.1.85 | fabG | -
3-hydroxyacyl-[acyl-carrier-protein] dehydratase (n-C16:0) | R-3-hydroxypalmitoyl-[acyl-carrier protein] -> H2O + trans-Hexadec-2-enoyl-[acyl-carrier protein] | cytosol | 2.3.1.-, 2.3.1.85, 2.3.1.86 | fabZ | -
enoyl-[acyl-carrier-protein] reductase (NADPH) (n-C16:0) | NADPH + H+ + trans-Hexadec-2-enoyl-[acyl-carrier protein] -> Palmitoyl-ACP (n-C16:0ACP) + NADP+ | cytosol | 1.3.1.10 | envM | -
3-oxoacyl-[acyl-carrier-protein] synthase (n-C18:0) | H+ + Palmitoyl-ACP (n-C16:0ACP) + Malonyl-[acyl-carrier protein] -> acyl carrier protein + CO2 + 3-Oxooctadecanoyl-[acyl-carrier protein] | cytosol | 2.3.1.41 | fabF or fabF | -
3-oxoacyl-[acyl-carrier-protein] reductase (n-C18:0) | NADPH + H+ + 3-Oxooctadecanoyl-[acyl-carrier protein] -> NADP+ + (R)-3-Hydroxyoctadecanoyl-[acyl-carrier protein] | cytosol | 1.1.1.100 | fabG | -
3-hydroxyacyl-[acyl-carrier-protein] dehydratase (n-C18:0) | (R)-3-Hydroxyoctadecanoyl-[acyl-carrier protein] -> H2O + trans-octadec-2-enoyl-[acyl-carrier protein] | cytosol | 2.3.1.-, 4.2.1.-, 4.2.1.61 | fabZ | -
enoyl-[acyl-carrier-protein] reductase (NADPH) (n-C18:0) | NADPH + H+ + trans-octadec-2-enoyl-[acyl-carrier protein] -> Octadecanoyl-ACP (n-C18:0ACP) + NADP+ | cytosol | 1.3.1.10 | envM | -
trans-2-decenoyl-ACP isomerase | trans-Dec-2-enoyl-[acyl-carrier protein] <-> cis-dec-3-enoyl-[acyl-carrier protein] (n-C10:1) | cytosol | - | - | -
3-oxoacyl-[acyl-carrier-protein] synthase (n-C12:1) | cis-dec-3-enoyl-[acyl-carrier protein] (n-C10:1) + H+ + Malonyl-[acyl-carrier protein] -> acyl carrier protein + 3-oxo-cis-dodec-5-enoyl-[acyl-carrier protein] + CO2 | cytosol | 2.3.1.41 | fabF or fabF | -
3-oxoacyl-[acyl-carrier-protein] reductase (n-C12:1) | NADPH + H+ + 3-oxo-cis-dodec-5-enoyl-[acyl-carrier protein] -> (R)-3-hydroxy-cis-dodec-5-enoyl-[acyl-carrier protein] + NADP+ | cytosol | 1.1.1.100 | fabG | -
3-hydroxyacyl-[acyl-carrier-protein] dehydratase (n-C12:1) | (R)-3-hydroxy-cis-dodec-5-enoyl-[acyl-carrier protein] -> H2O + trans-3-cis-5-dodecenoyl-[acyl-carrier protein] | cytosol | 4.2.1.61 | fabZ | -
enoyl-[acyl-carrier-protein] reductase (NADPH) (n-C12:1) | trans-3-cis-5-dodecenoyl-[acyl-carrier protein] + H+ + NADPH -> NADP+ + cis-dodec-5-enoyl-[acyl-carrier protein] (n-C12:1) | cytosol | 1.3.1.10 | envM | -
3-oxoacyl-[acyl-carrier-protein] synthase (n-C14:1) | H+ + Malonyl-[acyl-carrier protein] + cis-dodec-5-enoyl-[acyl-carrier protein] (n-C12:1) -> acyl carrier protein + 3-oxo-cis-myristol-7-eoyl-[acyl-carrier protein] + CO2 | cytosol | 2.3.1.41 | fabF or fabF | -
3-oxoacyl-[acyl-carrier-protein] reductase (n-C14:1) | NADPH + H+ + 3-oxo-cis-myristol-7-eoyl-[acyl-carrier protein] -> NADP+ + (R)-3-hydroxy-cis-myristol-7-eoyl-[acyl-carrier protein] | cytosol | 1.1.1.100 | fabG | -
3-hydroxyacyl-[acyl-carrier-protein] dehydratase (n-C14:1) | (R)-3-hydroxy-cis-myristol-7-eoyl-[acyl-carrier protein] -> H2O + trans-3-cis-7-myristoleoyl-[acyl-carrier protein] | cytosol | 4.2.1.61 | fabZ | -
enoyl-[acyl-carrier-protein] reductase (NADPH) (n-C14:1) | trans-3-cis-7-myristoleoyl-[acyl-carrier protein] + NADPH + H+ -> cis-tetradec-7-enoyl-[acyl-carrier protein] (n-C14:1) + NADP+ | cytosol | 1.3.1.10 | envM | -
3-oxoacyl-[acyl-carrier-protein] synthase (n-C16:1) | H+ + cis-tetradec-7-enoyl-[acyl-carrier protein] (n-C14:1) + Malonyl-[acyl-carrier protein] -> acyl carrier protein + 3-oxo-cis-palm-9-eoyl-[acyl-carrier protein] + CO2 | cytosol | 2.3.1.41 | fabF or fabF | -
3-oxoacyl-[acyl-carrier-protein] reductase (n-C16:1) | NADPH + H+ + 3-oxo-cis-palm-9-eoyl-[acyl-carrier protein] -> (R)-3-hydroxy-cis-palm-9-eoyl-[acyl-carrier protein] + NADP+ | cytosol | 1.1.1.100 | fabG | -
3-hydroxyacyl-[acyl-carrier-protein] dehydratase (n-C16:1) | (R)-3-hydroxy-cis-palm-9-eoyl-[acyl-carrier protein] -> H2O + trans-3-cis-9-palmitoleoyl-[acyl-carrier protein] | cytosol | 4.2.1.61 | fabZ | -
enoyl-[acyl-carrier-protein] reductase (NADPH) (n-C16:1) | trans-3-cis-9-palmitoleoyl-[acyl-carrier protein] + H+ + NADPH -> NADP+ + cis-hexadec-9-enoyl-[acyl-carrier protein] (n-C16:1) | cytosol | 1.3.1.10 | envM | -
3-oxoacyl-[acyl-carrier-protein] synthase (n-C18:1) | H+ + Malonyl-[acyl-carrier protein] + cis-hexadec-9-enoyl-[acyl-carrier protein] (n-C16:1) -> acyl carrier protein + 3-oxo-cis-vacc-11-enoyl-[acyl-carrier protein] + CO2 | cytosol | 2.3.1.179 | fabF or fabF | -
3-oxoacyl-[acyl-carrier-protein] reductase (n-C18:1) | NADPH + H+ + 3-oxo-cis-vacc-11-enoyl-[acyl-carrier protein] -> (R)-3-hydroxy-cis-vacc-11-enoyl-[acyl-carrier protein] + NADP+ | cytosol | 1.1.1.100 | fabG | -
3-hydroxyacyl-[acyl-carrier-protein] dehydratase (n-C18:1) | (R)-3-hydroxy-cis-vacc-11-enoyl-[acyl-carrier protein] -> H2O + trans-3-cis-11-vacceoyl-[acyl-carrier protein] | cytosol | 4.2.1.61 | fabZ | -
enoyl-[acyl-carrier-protein] reductase (NADPH) (n-C18:1) | NADPH + H+ + trans-3-cis-11-vacceoyl-[acyl-carrier protein] -> cis-octadec-11-enoyl-[acyl-carrier protein] (n-C18:1) + NADP+ | cytosol | 1.3.1.10 | envM | -
D-alanine-D-alanine ligase (reversible) | ATP + 2 D-Alanine <-> ADP + Phosphate + H+ + D-Alanyl-D-alanine | cytosol | 6.3.2.4 | ddlA | -
UDP-N-acetylmuramoyl-L-alanyl-D-glutamyl-meso-2,6-diaminopimeloyl-D-alanyl-D-alanine synthetase | ATP + D-Alanyl-D-alanine + UDP-N-acetylmuramoyl-L-alanyl-D-gamma-glutamyl-meso-2,6-diaminopimelate -> Phosphate + H+ + ADP + UDP-N-acetylmuramoyl-L-alanyl-D-glutamyl-meso-2,6-diaminopimeloyl-D-alanyl-D-alanine | cytosol | 6.3.2.10 | murF | -
phospho-N-acetylmuramoyl-pentapeptide-transferase (meso-2,6-diaminopimelate) | Undecaprenyl phosphate + UDP-N-acetylmuramoyl-L-alanyl-D-glutamyl-meso-2,6-diaminopimeloyl-D-alanyl-D-alanine -> UMP + Undecaprenyl-diphospho-N-acetylmuramoyl-L-alanyl-D-glutamyl-meso-2,6-diaminopimeloyl-D-alanyl-D-alanine | cytosol | 2.7.8.13 | mraY | -
UDP-N-acetylglucosamine-N-acetylmuramyl-(pentapeptide)pyrophosphoryl-undecaprenol N-acetylglucosamine transferase | UDP-N-acetyl-D-glucosamine + Undecaprenyl-diphospho-N-acetylmuramoyl-L-alanyl-D-glutamyl-meso-2,6-diaminopimeloyl-D-alanyl-D-alanine -> UDP + Undecaprenyl-diphospho-N-acetylmuramoyl-(N-acetylglucosamine)-L-ala-D-glu-meso-2,6-diaminopimeloyl-D-ala-D-ala + H+ | cytosol | 2.4.1.227 | murG | -
glucosamine-1-phosphate N-acetyltransferase | Acetyl-CoA + D-Glucosamine 1-phosphate -> H+ + CoA + N-Acetyl-D-glucosamine 1-phosphate | cytosol | 2.3.1.157, 2.3.1.4 | glmU | -
UDP-N-acetylglucosamine diphosphorylase | UTP + H+ + N-Acetyl-D-glucosamine 1-phosphate -> Diphosphate + UDP-N-acetyl-D-glucosamine | cytosol | 2.7.7.23 | glmU | -
UDP-N-acetylglucosamine 1-carboxyvinyltransferase | Phosphoenolpyruvate + UDP-N-acetyl-D-glucosamine -> Phosphate + UDP-N-acetyl-3-O-(1-carboxyvinyl)-D-glucosamine | cytosol | 2.5.1.7 | murZ | -
UDP-N-acetylenolpyruvoylglucosamine reductase | NADPH + H+ + UDP-N-acetyl-3-O-(1-carboxyvinyl)-D-glucosamine -> NADP+ + UDP-N-acetylmuramate | cytosol | 1.3.1.98 | slr1424 | -
UDP-N-acetylmuramoyl-L-alanine synthetase | ATP + UDP-N-acetylmuramate + L-Alanine -> Phosphate + UDP-N-acetylmuramoyl-L-alanine + H+ + ADP | cytosol | 6.3.2.8 | murC | -
UDP-N-acetylmuramoyl-L-alanyl-D-glutamate synthetase | D-Glutamate + UDP-N-acetylmuramoyl-L-alanine + ATP -> UDP-N-acetylmuramoyl-L-alanyl-D-glutamate + Phosphate + H+ + ADP | cytosol | 6.3.2.9 | murD | -
UDP-N-acetylmuramoyl-L-alanyl-D-glutamyl-meso-2,6-diaminopimelate synthetase | UDP-N-acetylmuramoyl-L-alanyl-D-glutamate + meso-2,6-Diaminoheptanedioate + ATP -> UDP-N-acetylmuramoyl-L-alanyl-D-gamma-glutamyl-meso-2,6-diaminopimelate + H+ + ADP + Phosphate | cytosol | 6.3.2.13 | murE | -
glucose-1-phosphate thymidylyltransferase | dTTP + H+ + D-Glucose 1-phosphate -> Diphosphate + dTDPglucose | cytosol | 2.7.7.24 | rfbA or rfbF | -
dTDPglucose 4,6-dehydratase | dTDPglucose -> H2O + dTDP-4-dehydro-6-deoxy-D-glucose | cytosol | 4.2.1.46 | rfbB or rfbB | -
dTDP-4-dehydrorhamnose 3,5-epimerase | dTDP-4-dehydro-6-deoxy-D-glucose -> dTDP-4-dehydro-6-deoxy-L-mannose | cytosol | 5.1.3.13 | rfbC or rfbC | -
dTDP-4-dehydrorhamnose reductase | NADPH + H+ + dTDP-4-dehydro-6-deoxy-L-mannose -> dTDP-L-rhamnose + NADP+ | cytosol | 1.1.1.133 | rfbD | -
UTP-glucose-1-phosphate uridylyltransferase (irreversible) | UTP + H+ + D-Glucose 1-phosphate <-> Diphosphate + UDPglucose | cytosol | 2.7.7.64, 2.7.7.9 | - | -
glutamine-fructose-6-phosphate transaminase | L-Glutamine + D-Fructose 6-phosphate -> L-Glutamate + D-Glucosamine 6-phosphate | cytosol | 2.6.1.16 | glmS | -
phosphoglucosamine mutase | D-Glucosamine 1-phosphate <-> D-Glucosamine 6-phosphate | cytosol | 5.4.2.10 | pgm or sll1758 | -
glutamate racemase | D-Glutamate <-> L-Glutamate | cytosol | 5.1.1.3 | murI | -
mannose-1-phosphate guanylyltransferase (GDP) | H+ + D-Mannose 1-phosphate + GDP -> GDP-D-mannose + Phosphate | cytosol | 2.7.7.22 | rfbM or rfbM or manA | -
GDP-D-mannose dehydratase | GDP-D-mannose -> H2O + GDP-4-dehydro-6-deoxy-D-mannose | cytosol | 4.2.1.47 | rfbD or yefA | -
myo-inositol 1-phosphatase | 1D-myo-Inositol 1-phosphate + H2O -> Phosphate + myo-Inositol | cytosol | 3.1.3.25 | suhB | -
undecaprenyl-diphosphatase | H2O + Undecaprenyl diphosphate -> Phosphate + H+ + Undecaprenyl phosphate | cytosol | - | sll0210 | -

Genes: fabZ, fabG, fabF, ddlA, envM, glmU, rfbA, rfbF, glmS, murI, rfbD, yefA, rfbM, manA, suhB, mraY, pgm, sll1758, rfbC, rfbB, murE, murZ, murG, murD, murC, slr1424, sll0210, murF

Subsystem: Cell Envelope Biosynthesis